Path2Models BMID000000141921: Fatty acid biosynthesis
Organism: Butyrivibrio proteoclasticus (strain ATCC 51982 / DSM 14932 / B316)
43 reactions and 11 genes.
The model assigns no subsystems; reactions are grouped by the KEGG pathway of their KEGG reaction, so a group may be only a fragment of its pathway. Arrows are two-way because the pipeline did not curate directions.

reaction | equation | compartment | EC | gene rule | PMID
Hexadecanoyl-[acyl-carrier protein]:malonyl-CoA C-acyltransferase(decarboxylating, oxoacyl- and enoyl-reducing) | H(+) + NADH(2-) + trans-Hexadec-2-enoyl-[acp] <=> NAD(+) + palmitoyl-[acyl-carrier protein] | intracellular | 1.3.1.9, 2.3.1.86 | bpr_I1265 | -
R07762 | CO(2) + 3-Oxostearoyl-[acp] + holo-[acyl-carrier protein] <=> carboxyacetyl-[acyl-carrier protein] + palmitoyl-[acyl-carrier protein] | intracellular | 2.3.1.179, 2.3.1.199, 2.3.1.41 | bpr_I1268 | -
Hexadecanoyl-[acyl-carrier protein:malonyl-CoA C-acyltransferase(decarboxylating, oxoacyl- and enoyl-reducing and thioester-hydrolysing) | H(+) + trans-Hexadec-2-enoyl-[acp] + NADPH <=> NADP(+) + palmitoyl-[acyl-carrier protein] | intracellular | 1.3.1.10, 2.3.1.85 | bpr_I1265 | -
R07763 | H(+) + 3-Oxostearoyl-[acp] + NADPH <=> 3-Hydroxyoctadecanoyl-[acp] + NADP(+) | intracellular | 1.1.1.100 | bpr_I1267 or bpr_I2492 | -
R07764 | H2O + (2E)-Octadecenoyl-[acp] <=> 3-Hydroxyoctadecanoyl-[acp] | intracellular | 4.2.1.134 | bpr_I1270 | -
(3R)-3-Hydroxypalmitoyl-[acyl-carrier-protein]:NADP+ oxidoreductase | H(+) + 3-oxopalmitoyl-[acyl-carrier protein] + NADPH <=> (3R)-3-Hydroxypalmitoyl-[acyl-carrier protein] + NADP(+) | intracellular | 1.1.1.100, 2.3.1.85, 2.3.1.86 | bpr_I1267 or bpr_I2492 | -
(3R)-3-Hydroxypalmitoyl-[acyl-carrier-protein] hydro-lyase | H2O + trans-Hexadec-2-enoyl-[acp] <=> (3R)-3-Hydroxypalmitoyl-[acyl-carrier protein] | intracellular | 2.3.1.85, 2.3.1.86, 4.2.1.59, 4.2.1.61 | bpr_I1270 | -
(3R)-3-Hydroxytetradecanoyl-[acyl-carrier-protein]:NADP+ oxidoreductase | H(+) + 3-Oxotetradecanoyl-[acp] + NADPH <=> (3R)-3-Hydroxytetradecanoyl-[acyl-carrier protein] + NADP(+) | intracellular | 1.1.1.100, 2.3.1.85, 2.3.1.86 | bpr_I1267 or bpr_I2492 | -
(3R)-3-Hydroxypalmitoyl-[acyl-carrier-protein] hydro-lyase | H2O + trans-Tetradec-2-enoyl-[acp] <=> (3R)-3-Hydroxytetradecanoyl-[acyl-carrier protein] | intracellular | 2.3.1.85, 2.3.1.86, 4.2.1.59, 4.2.1.61 | bpr_I1270 | -
(3R)-3-Hydroxydodecanoyl-[acyl-carrier-protein]:NADP+ oxidoreductase | H(+) + 3-Oxododecanoyl-[acp] + NADPH <=> (R)-3-Hydroxydodecanoyl-[acp] + NADP(+) | intracellular | 1.1.1.100, 2.3.1.85, 2.3.1.86 | bpr_I1267 or bpr_I2492 | -
(3R)-3-Hydroxybutanoyl-[acyl-carrier-protein] hydro-lyase | H2O + trans-Dodec-2-enoyl-[acp] <=> (R)-3-Hydroxydodecanoyl-[acp] | intracellular | 2.3.1.85, 2.3.1.86, 4.2.1.58, 4.2.1.59, 4.2.1.60, 4.2.1.61 | bpr_I1270 | -
(3R)-3-Hydroxydecanoyl-[acyl-carrier-protein]:NADP+ oxidoreductase | H(+) + 3-Oxodecanoyl-[acp] + NADPH <=> (3R)-3-Hydroxydecanoyl-[acyl-carrier protein] + NADP(+) | intracellular | 1.1.1.100, 2.3.1.85, 2.3.1.86 | bpr_I1267 or bpr_I2492 | -
(3R)-3-Hydroxybutanoyl-[acyl-carrier-protein] hydro-lyase | H2O + trans-Dec-2-enoyl-[acp] <=> (3R)-3-Hydroxydecanoyl-[acyl-carrier protein] | intracellular | 2.3.1.85, 2.3.1.86, 4.2.1.58, 4.2.1.59, 4.2.1.60, 4.2.1.61 | bpr_I1270 | -
(3R)-3-Hydroxyoctanoyl-[acyl-carrier-protein]:NADP+ oxidoreductase | H(+) + 3-Oxooctanoyl-[acp] + NADPH <=> (3R)-3-Hydroxyoctanoyl-[acyl-carrier protein] + NADP(+) | intracellular | 1.1.1.100, 2.3.1.85, 2.3.1.86 | bpr_I1267 or bpr_I2492 | -
(3R)-3-Hydroxybutanoyl-[acyl-carrier-protein] hydro-lyase | H2O + trans-Oct-2-enoyl-[acp] <=> (3R)-3-Hydroxyoctanoyl-[acyl-carrier protein] | intracellular | 2.3.1.85, 2.3.1.86, 4.2.1.58, 4.2.1.59, 4.2.1.61 | bpr_I1270 | -
(3R)-3-Hydroxyhexanoyl-[acyl-carrier-protein]:NADP+ oxidoreductase | H(+) + 3-Oxohexanoyl-[acp] + NADPH <=> (R)-3-Hydroxyhexanoyl-[acp] + NADP(+) | intracellular | 1.1.1.100, 2.3.1.85, 2.3.1.86 | bpr_I1267 or bpr_I2492 | -
(3R)-3-Hydroxybutanoyl-[acyl-carrier-protein] hydro-lyase | H2O + trans-Hex-2-enoyl-[acp] <=> (R)-3-Hydroxyhexanoyl-[acp] | intracellular | 2.3.1.85, 2.3.1.86, 4.2.1.58, 4.2.1.59 | bpr_I1270 | -
(3R)-3-Hydroxybutanoyl-[acyl-carrier protein]:NADP+ oxidoreductase | H(+) + acetoacetyl-[acyl-carrier protein] + NADPH <=> NADP(+) + (3R)-3-Hydroxybutanoyl-[acyl-carrier protein] | intracellular | 1.1.1.100, 2.3.1.85, 2.3.1.86 | bpr_I1267 or bpr_I2492 | -
(3R)-3-Hydroxybutanoyl-[acyl-carrier-protein] hydro-lyase | H2O + But-2-enoyl-[acyl-carrier protein] <=> (3R)-3-Hydroxybutanoyl-[acyl-carrier protein] | intracellular | 4.2.1.58, 4.2.1.59 | bpr_I1270 | -
Tetradecanoyl-[acyl-carrier protein]:malonyl-CoA C-acyltransferase(decarboxylating, oxoacyl- and enoyl-reducing and thioester-hydrolysing) | H(+) + trans-Tetradec-2-enoyl-[acp] + NADPH <=> NADP(+) + myristoyl-[acyl-carrier protein] | intracellular | 1.3.1.10, 2.3.1.85 | bpr_I1265 | -
Tetradecanoyl-[acyl-carrier protein]:malonyl-CoA C-acyltransferase(decarboxylating, oxoacyl- and enoyl-reducing) | H(+) + NADH(2-) + trans-Tetradec-2-enoyl-[acp] <=> myristoyl-[acyl-carrier protein] + NAD(+) | intracellular | 1.3.1.9, 2.3.1.86 | bpr_I1265 | -
Tetradecanoyl-[acyl-carrier protein]:malonyl-[acyl-carrier-protein] C-acyltransferase (decarboxylating) | CO(2) + 3-oxopalmitoyl-[acyl-carrier protein] + holo-[acyl-carrier protein] <=> carboxyacetyl-[acyl-carrier protein] + myristoyl-[acyl-carrier protein] | intracellular | 2.3.1.179, 2.3.1.180, 2.3.1.41, 2.3.1.85, 2.3.1.86 | bpr_I1268 | -
dodecanoyl-[acyl-carrier-protein]:malonyl-[acyl-carrier-protein] C-acyltransferase (decarboxylating) | CO(2) + 3-Oxotetradecanoyl-[acp] + holo-[acyl-carrier protein] <=> carboxyacetyl-[acyl-carrier protein] + a dodecanoyl-[acp] | intracellular | 2.3.1.179, 2.3.1.180, 2.3.1.41, 2.3.1.85, 2.3.1.86 | bpr_I1268 | -
Dodecanoyl-[acyl-carrier protein]:malonyl-CoA C-acyltransferase(decarboxylating, oxoacyl- and enoyl-reducing) | H(+) + NADH(2-) + trans-Dodec-2-enoyl-[acp] <=> a dodecanoyl-[acp] + NAD(+) | intracellular | 1.3.1.9, 2.3.1.86 | bpr_I1265 | -
Dodecanoyl-[acyl-carrier protein]: malonyl-CoA C-acyltransferase(decarboxylating, oxoacyl- and enoyl-reducing and thioester-hydrolysing) | H(+) + trans-Dodec-2-enoyl-[acp] + NADPH <=> NADP(+) + a dodecanoyl-[acp] | intracellular | 1.3.1.10, 2.3.1.85 | bpr_I1265 | -
Dodecanoyl-[acyl-carrier-protein] hydrolase | H2O + a dodecanoyl-[acp] <=> H(+) + laurate + holo-[acyl-carrier protein] | intracellular | 3.1.2.14, 3.1.2.21 | - | -
Decanoyl-[acyl-carrier protein]:malonyl-[acyl-carrier-protein] C-acyltransferase (decarboxylating) | CO(2) + 3-Oxododecanoyl-[acp] + holo-[acyl-carrier protein] <=> decanoyl-[acyl-carrier protein] + carboxyacetyl-[acyl-carrier protein] | intracellular | 2.3.1.179, 2.3.1.180, 2.3.1.41, 2.3.1.85, 2.3.1.86 | bpr_I1268 | -
Decanoyl-[acyl-carrier protein]:malonyl-CoA C-acyltransferase(decarboxylating, oxoacyl- and enoyl-reducing) | H(+) + NADH(2-) + trans-Dec-2-enoyl-[acp] <=> decanoyl-[acyl-carrier protein] + NAD(+) | intracellular | 1.3.1.9, 2.3.1.86 | bpr_I1265 | -
Decanoyl-[acyl-carrier protein]:malonyl-CoA C-acyltransferase(decarboxylating, oxoacyl- and enoyl-reducing and thioester-hydrolysing) | H(+) + trans-Dec-2-enoyl-[acp] + NADPH <=> decanoyl-[acyl-carrier protein] + NADP(+) | intracellular | 1.3.1.10, 2.3.1.85 | bpr_I1265 | -
Octanoyl-[acyl-carrier protein]:malonyl-CoA C-acyltransferase(decarboxylating, oxoacyl- and enoyl-reducing and thioester-hydrolysing) | H(+) + trans-Oct-2-enoyl-[acp] + NADPH <=> NADP(+) + octanoyl-[acyl-carrier protein] | intracellular | 1.3.1.10, 2.3.1.85 | bpr_I1265 | -
Hexanoyl-[acyl-carrier protein]:oxoacyl- and enoyl-reducing and thioester-hydrolysing) | H(+) + trans-Hex-2-enoyl-[acp] + NADPH <=> Hexanoyl-[acp] + NADP(+) | intracellular | 1.3.1.10, 2.3.1.85 | bpr_I1265 | -
Hexanoyl-[acyl-carrier protein]:malonyl-CoA C-acyltransferase(decarboxylating, oxoacyl- and enoyl-reducing) | H(+) + NADH(2-) + trans-Hex-2-enoyl-[acp] <=> Hexanoyl-[acp] + NAD(+) | intracellular | 1.3.1.9, 2.3.1.86 | bpr_I1265 | -
hexanoyl-[acyl-carrier protein]:malonyl-[acyl-carrier-protein] C-acyltransferase (decarboxylating) | CO(2) + 3-Oxooctanoyl-[acp] + holo-[acyl-carrier protein] <=> carboxyacetyl-[acyl-carrier protein] + Hexanoyl-[acp] | intracellular | 2.3.1.179, 2.3.1.180, 2.3.1.41, 2.3.1.85, 2.3.1.86 | bpr_I1268 | -
Octanoyl-[acyl-carrier protein]:malonyl-[acyl-carrier-protein] C-acyltransferase (decarboxylating) | CO(2) + 3-Oxodecanoyl-[acp] + holo-[acyl-carrier protein] <=> carboxyacetyl-[acyl-carrier protein] + octanoyl-[acyl-carrier protein] | intracellular | 2.3.1.179, 2.3.1.180, 2.3.1.41, 2.3.1.85, 2.3.1.86 | bpr_I1268 | -
butyryl-[acyl-carrier protein]:malonyl-[acyl-carrier-protein] C-acyltransferase (decarboxylating) | CO(2) + 3-Oxohexanoyl-[acp] + holo-[acyl-carrier protein] <=> carboxyacetyl-[acyl-carrier protein] + Butyryl-[acp] | intracellular | 2.3.1.179, 2.3.1.180, 2.3.1.41, 2.3.1.85, 2.3.1.86 | bpr_I1268 | -
Butyryl-[acyl-carrier protein]:malonyl-CoA C-acyltransferase(decarboxylating, oxoacyl- and enoyl-reducing) | H(+) + NADH(2-) + But-2-enoyl-[acyl-carrier protein] <=> Butyryl-[acp] + NAD(+) | intracellular | 1.3.1.9, 2.3.1.86 | bpr_I1265 | -
Butyryl-[acyl-carrier protein]:malonyl-CoA C-acyltransferase(decarboxylating, oxoacyl- and enoyl-reducing and thioester-hydrolysing) | H(+) + But-2-enoyl-[acyl-carrier protein] + NADPH <=> Butyryl-[acp] + NADP(+) | intracellular | 1.3.1.10 | bpr_I1265 | -
Octanoyl-[acyl-carrier protein]:malonyl-CoA C-acyltransferase(decarboxylating, oxoacyl- and enoyl-reducing) | H(+) + NADH(2-) + trans-Oct-2-enoyl-[acp] <=> NAD(+) + octanoyl-[acyl-carrier protein] | intracellular | 1.3.1.9, 2.3.1.86 | bpr_I1265 | -
R07765 | H(+) + NADH(2-) + (2E)-Octadecenoyl-[acp] <=> Octadecanoyl-[acyl-carrier protein] + NAD(+) | intracellular | 1.3.1.93 | bpr_I1265 | -
Malonyl-CoA:[acyl-carrier-protein] S-malonyltransferase | CoA + carboxyacetyl-[acyl-carrier protein] <=> malonyl-CoA(5-) + holo-[acyl-carrier protein] | intracellular | 2.3.1.0, 2.3.1.39, 2.3.1.85, 2.3.1.86 | bpr_I1266 | -
Acyl-[acyl-carrier-protein]:malonyl-[acyl-carrier-protein] C-acyltransferase (decarboxylating) | acetyl-[acyl-carrier protein] + carboxyacetyl-[acyl-carrier protein] <=> acetoacetyl-[acyl-carrier protein] + CO(2) + holo-[acyl-carrier protein] | intracellular | 2.3.1.179, 2.3.1.180, 2.3.1.41, 2.3.1.85, 2.3.1.86 | bpr_I1268 | -
Acetyl-CoA:carbon-dioxide ligase (ADP-forming) | H(+) + malonyl-CoA(5-) + ADP + phosphate <=> acetyl-CoA(4-) + ATP + bicarbonate | intracellular | 6.4.1.2 | bpr_I1269 or bpr_I1271 or bpr_I1272 or bpr_I1273 | -
Palmitate:CoA ligase (AMP-forming) | diphosphate(3-) + AMP + palmitoyl-CoA <=> palmitate + CoA + ATP | intracellular | 6.2.1.12, 6.2.1.3 | bpr_I0251 | -